AGORA2 Escherichia coli DEC5A: Galactose metabolism
Organism: Escherichia coli DEC5A
15 reactions and 19 genes.

1. 2-dehydro-3-deoxy-6-phosphogalactonate aldolase, EC 4.1.2.21
   2-Dehydro-3-deoxy-D-galactonate 6-phosphate <-> Glyceraldehyde 3-phosphate + Pyruvate  (cytosol)
   Genes: ECDEC5A_RS07300

2. Tagatose-bisphosphate aldolase, EC 4.1.2.40
   D-Tagatose 1,6-biphosphate <-> Dihydroxyacetone phosphate + Glyceraldehyde 3-phosphate  (cytosol)
   Genes: ECDEC5A_RS06930

3. galactose-6-phosphate isomerase, EC 5.3.1.26
   6-Phospho-D-galactose <-> D-Tagatose 6-phosphate  (cytosol)
   Genes: WP_000151715.1 or ECDEC5A_RS23600

4. Galactitol-1-phosphate dehydrogenase, EC 1.1.1.251
   Galactitol 1-phosphate + NAD+ <-> H+ + NADH + D-Tagatose 6-phosphate  (cytosol)
   Genes: (ECDEC5A_RS12560 or WP_000844213.1) or (WP_000844213.1 or ECDEC5A_RS12560)

5. galactitol-1-phosphate:NAD+ oxidoreductase
   Galactitol 1-phosphate + NAD+ <-> L-Tagatose 6-phosphate + NADH  (cytosol)
   Genes: WP_000844213.1 or ECDEC5A_RS12560

6. 3-Ketolactose galactohydrolase
   3-Ketolactose + H2O <-> 3-Keto-beta-D-galactose + beta D-glucose  (cytosol)
   Genes: ECDEC5A_RS22220

7. b-galactosidase, EC 3.2.1.23
   H2O + Lactose -> D-Galactose + D-glucose  (cytosol)
   Genes: ECDEC5A_RS22220 or ECDEC5A_RS22220

8. D-Galactose:NAD+ 1-oxidoreductase
   D-Galactose + H+ + NADH <-> galactitol + NAD+  (cytosol)
   Genes: WP_001186359.1

9. D-Galactose:NADP+ 1-Oxidoreductase, EC 1.1.1.21
   D-Galactose + H+ + NADPH <-> galactitol + NADP+  (cytosol)
   Genes: WP_001186359.1

10. Galactokinase, EC 2.7.1.6
   ATP + D-Galactose -> ADP + D-galactopyranose 1-phosphate + H+  (cytosol)
   Genes: WP_000053415.1 or ECDEC5A_RS00330

11. Galactose-1-Phosphate Uridylyltransferase, EC 2.7.7.10, 2.7.7.64
   D-galactopyranose 1-phosphate + H+ + UTP <-> Diphosphate + UDP-D-galactose(2-)  (cytosol)
   Genes: WP_000191541.1 or ECDEC5A_RS00325

12. UDPglucose 4-Epimerase, EC 5.1.3.2
   UDPglucose <-> UDP-D-galactose(2-)  (cytosol)
   Genes: ECDEC5A_RS12825 or WP_001265443.1 or ECDEC5A_RS00320

13. UDPglucose-Hexose-1-Phosphate Uridylyltransferase, EC 2.7.7.12
   D-galactopyranose 1-phosphate + UDPglucose <-> D-Glucose 1-phosphate + UDP-D-galactose(2-)  (cytosol)

14. UTP-Glucose-1-Phosphate Uridylyltransferase, EC 2.7.7.9
   D-Glucose 1-phosphate + H+ + UTP <-> Diphosphate + UDPglucose  (cytosol)
   Genes: WP_000718983.1 or ECDEC5A_RS17655 or ECDEC5A_RS12830

15. 1,4-Lactone hydroxyacylhydrolase
   1,4-Lactone + H2O <-> 4-Hydroxyacid + H+  (cytosol)
   Genes: WP_000635545.1

Genes: ECDEC5A_RS07300, WP_001186359.1, WP_000151715.1, ECDEC5A_RS23600, WP_000053415.1, ECDEC5A_RS00330, WP_000191541.1, ECDEC5A_RS00325, WP_000718983.1, ECDEC5A_RS17655, ECDEC5A_RS12830, ECDEC5A_RS12560, WP_000844213.1, ECDEC5A_RS22220, WP_000635545.1, ECDEC5A_RS06930, ECDEC5A_RS12825, WP_001265443.1, ECDEC5A_RS00320